One subsystem of 263.91 (emmamglass/PATHGENN), a genome-scale metabolic model of Francisella tularensis: 4 reactions and 4 genes.
The model file names no subsystems; reactions are grouped by the subsystem or pathway that their identifiers have in BiGG, VMH, KEGG or MetaCyc, so a group may be only a fragment of its pathway.
The model names genes by KEGG entries, such as xba:C7S18_18470. These are probably homologs, not this organism's own genes.

1. Dienelactone Hydrolase, EC 3.1.1.45
   2-Chloro-5-methyl-cis-dienelactone + H2O ⇌ 2-Chloro-5-methylmaleylacetate + H+  (cytosol)
   Genes: xba:C7S18_18470 or niw:Nisw_06795 or srub:C2R22_03425

2. Dienelactone Hydrolase, EC 3.1.1.45
   3-Chloro-2-methylmaleylacetate + H+ → 3-Chloro-2-methyldienelactone + H2O  (cytosol)
   Genes: xba:C7S18_18470 or niw:Nisw_06795 or srub:C2R22_03425

3. 4-Methylmuconolactone lyase (decyclizing), EC 5.5.1.1, 5.5.1.7
   4-Methylmuconolactone → H+ + 3-Methyl-cis,cis-muconate  (cytosol)
   Genes: ccn:H924_10110

4. muconate cycloisomerase, EC 5.5.1.1
   3-Methyl-cis,cis-muconate + H+ ⇌ 3-Methylmuconolactone  (cytosol)
   Genes: ccn:H924_10110

Genes: xba:C7S18_18470, niw:Nisw_06795, srub:C2R22_03425, ccn:H924_10110

Subsystem: Toluene degradation